Flavonoid biosynthesis in Myxococcus fulvus (strain ATCC BAA-855 / HW-1)
Subsystem of Path2Models BMID000000142005, a genome-scale metabolic model of Myxococcus fulvus (strain ATCC BAA-855 / HW-1). It holds 1 reaction and 1 gene.
The model assigns no subsystems; reactions are grouped by the KEGG pathway of their KEGG reaction, so a group may be only a fragment of its pathway. Arrows are two-way because the pipeline did not curate directions.

1. S-Adenosyl-L-methionine:caffeoyl-CoA 3-O-methyltransferase (MNXR7659_i), EC 2.1.1.104
   H(+) + S-adenosyl-L-homocysteine + feruloyl-CoA <=> S-adenosyl-L-methionine + caffeoyl-CoA  (intracellular)
   Genes: MetaCyc_GJEO_3258_MONOMER
   KEGG R01942